RA2 (SystemsBioinformatics/pub-data): Nicotinate and nicotinamide metabolism
Organism: Pseudomonas putida KT2440
20 reactions and 29 genes.

1. NAD+ phosphohydrolase (R00103), EC 3.6.1.9, 3.6.1.22
   H2O + NAD+ <=> AMP + Nicotinamide D-ribonucleotide  (system)
   Genes: PP_4029 or PP_1657

2. ATP:nicotinamide-nucleotide adenylyltransferase (R00137), EC 2.7.7.1, 2.7.7.18
   ATP + Nicotinamide D-ribonucleotide <=> NAD+ + Diphosphate  (system)
   Genes: PP_4810

3. nicotinamide-D-ribonucleotide amidohydrolase (R02322), EC 3.5.1.42
   H2O + Nicotinamide D-ribonucleotide => Ammonia + Nicotinate D-ribonucleotide  (system)
   Genes: PP_1628

4. 5-phospho-alpha-D-ribose 1-diphosphate:nicotinate ligase (ADP, diphosphate-forming) (R01724), EC 6.3.4.21
   ADP + Orthophosphate + Diphosphate + Nicotinate D-ribonucleotide <=> H2O + ATP + H+ + 5-Phospho-alpha-D-ribose 1-diphosphate + Nicotinate  (system)
   Genes: PP_4868

5. Nicotinate-nucleotide:pyrophosphate phosphoribosyltransferase (carboxylating) (R03348), EC 2.4.2.19
   CO2 + Diphosphate + Nicotinate D-ribonucleotide <=> 5-Phospho-alpha-D-ribose 1-diphosphate + Quinolinate  (system)
   Genes: PP_0787

6. glycerone phosphate:iminosuccinate alkyltransferase (cyclizing) (R04292), EC 2.5.1.72
   2 H2O + Orthophosphate + Quinolinate <=> Glycerone phosphate + Iminoaspartate  (system)
   Genes: PP_1231

7. L-aspartate:oxygen oxidoreductase (R00481), EC 1.4.3.16
   Oxygen + L-Aspartate <=> Hydrogen peroxide + Iminoaspartate  (system)
   Genes: PP_1426

8. nicotinate:cytochrome 6-oxidoreductase (hydroxylating) (R09473), EC 1.17.2.1
   H2O + Nicotinate + 2 Ferricytochrome <=> 2 H+ + 2 Ferrocytochrome + 6-Hydroxynicotinate  (system)
   Genes: PP_3948 or PP_3947 or PP_3382 or PP_2479 or PP_3623 or PP_3621 or PP_2477 or PP_4232

9. 6-hydroxynicotinate,NADH:oxygen oxidoreductase (3-hydroxylating, decarboxylating) (R08764), EC 1.14.13.114
   NADH + Oxygen + H+ + 6-Hydroxynicotinate <=> H2O + NAD+ + CO2 + 2,5-Dihydroxypyridine  (system)
   Genes: PP_3944

10. 2,5-dihydroxypyridine:oxygen 5,6-oxidoreductase (R09125), EC 1.13.11.9
   Oxygen + 2,5-Dihydroxypyridine <=> N-Formylmaleamic acid  (system)
   Genes: PP_3945

11. N-formylmaleamic acid amidohydrolase (R09126), EC 3.5.1.106
   H2O + N-Formylmaleamic acid <=> Formate + Maleamate  (system)
   Genes: PP_3943

12. maleamate amidohydrolase (R03540), EC 3.5.1.107
   Ammonia + Maleic acid <=> H2O + Maleamate  (system)
   Genes: PP_3941

13. Deamino-NAD+ nucleotidohydrolase (R03004), EC 3.6.1.9, 3.6.1.22
   H2O + Deamino-NAD+ <=> AMP + Nicotinate D-ribonucleotide  (system)
   Genes: PP_4029 or PP_1657

14. ATP:nicotinamide-nucleotide adenylyltransferase (R03005), EC 2.7.7.1, 2.7.7.18
   ATP + Nicotinate D-ribonucleotide <=> Diphosphate + Deamino-NAD+  (system)
   Genes: PP_4810

15. deamido-NAD+:ammonia ligase (AMP-forming) (R00189), EC 6.3.1.5, 6.3.5.1
   ATP + Ammonia + Deamino-NAD+ <=> NAD+ + Diphosphate + AMP  (system)
   Genes: PP_4869

16. nicotinate D-ribonucleotide phosphohydrolase (R03346), EC 3.1.3.5, 3.1.3.-
   H2O + Nicotinate D-ribonucleotide => Orthophosphate + Nicotinate D-ribonucleoside  (system)
   Genes: PP_1414 or PP_1620 or PP_0259

17. nicotinamide ribonucleotide phosphohydrolase (R02323), EC 3.1.3.5, 3.1.3.-
   H2O + Nicotinamide D-ribonucleotide => Orthophosphate + Nicotinamide-beta-riboside  (system)
   Genes: PP_1414 or PP_1620 or PP_0259

18. N-ribosylnicotinamide ribohydrolase (R01273), EC 3.2.2.1, 3.2.2.3
   H2O + Nicotinamide-beta-riboside => D-Ribose + Nicotinamide  (system)
   Genes: PP_2460

19. ATP:NAD+ 2'-phosphotransferase (R00104), EC 2.7.1.23
   ATP + NAD+ <=> NADP+ + ADP  (system)
   Genes: PP_2012

20. NADPH:NAD+ oxidoreductase (R00112), EC 1.6.1.1, 1.6.1.2, 1.6.1.3
   NAD+ + NADPH <=> NADH + NADP+  (system)
   Genes: PP_0156 or PP_2151 or PP_0155

Genes: PP_4029, PP_1657, PP_2012, PP_0156, PP_2151, PP_0155, PP_4810, PP_4869, PP_1426, PP_2460, PP_4868, PP_1628, PP_1414, PP_1620, PP_0259, PP_0787, PP_3941, PP_1231, PP_3944, PP_3945, PP_3943, PP_3948, PP_3947, PP_3382, PP_2479, PP_3623, PP_3621, PP_2477, PP_4232